KBase model GCF_000525635.1: Oxidative Phosphorylation
Organism: Kutzneria viridogrisea DSM 43870
13 reactions and 32 genes.
The model file names no subsystems; reactions are grouped by the subsystem or pathway that their identifiers have in BiGG, VMH, KEGG or MetaCyc, so a group may be only a fragment of its pathway.

1. hydrogenase (ubiquinone-8: 2 protons) (rxn10118_c0), EC 1.18.99.1
   2 H+ [cytosol] + H2 [cytosol] + Ubiquinone-8 [cytosol] -> 2 H+ [extracellular space] + Ubiquinol-8 [cytosol]
   Genes: KALB_RS20705 or (KALB_RS26770 and KALB_RS26765 and KALB_RS26795 and KALB_RS00630 and KALB_RS26780)

2. succinate dehyrdogenase (rxn10126_c0)
   FADH2 + Ubiquinone-8 -> FAD + H+ + Ubiquinol-8  (cytosol)
   Genes: (KALB_RS15810 and KALB_RS32830 and KALB_RS15805 and KALB_RS39505 and KALB_RS32835 and KALB_RS39500) or KALB_RS39490 or KALB_RS39495

3. quinone reductase (rxn08976_c0), EC 1.6.5.2, 1.6.5.3
   NADH + H+ + 2-Demethylmenaquinone 8 -> NAD + 2-Demethylmenaquinol 8  (cytosol)
   Genes: KALB_RS04085 and KALB_RS22455

4. NAD(P) transhydrogenase (rxn10125_c0), EC 1.6.1.1
   NADH [cytosol] + NADP [cytosol] + 2 H+ [extracellular space] <-> NAD [cytosol] + NADPH [cytosol] + 2 H+ [cytosol]
   Genes: (KALB_RS31215 and KALB_RS31205 and KALB_RS31210) or KALB_RS36185

5. lactate oxidation (rxn08792_c0), EC 1.1.2.3
   L-Lactate + Ubiquinone-8 -> Pyruvate + Ubiquinol-8  (cytosol)
   Genes: KALB_RS30125 and KALB_RS18105 and KALB_RS19755

6. Nitrate reductase (Ubiquinol-8) (rxn10120_c0), EC 1.7.99.4
   2 H+ [cytosol] + Nitrate [cytosol] + Ubiquinol-8 [cytosol] -> H2O [cytosol] + 2 H+ [extracellular space] + Nitrite [cytosol] + Ubiquinone-8 [cytosol]
   Genes: KALB_RS08715

7. Nitrate reductase (Menaquinol-8) (rxn10121_c0)
   2 H+ [cytosol] + Nitrate [cytosol] + Menaquinol 8 [cytosol] <-> H2O [cytosol] + 2 H+ [extracellular space] + Nitrite [cytosol] + Menaquinone 8 [cytosol]
   Genes: (KALB_RS05000 and KALB_RS08710 and KALB_RS04990) or KALB_RS08715

8. NADH dehydrogenase (menaquinone-8 & 0 protons) (rxn08971_c0), EC 1.6.5.3
   NADH + H+ + Menaquinone 8 -> NAD + Menaquinol 8  (cytosol)
   Genes: KALB_RS04085 and KALB_RS22455

9. cytochrome oxidase bd (menaquinol-8: 2 protons) (rxn10806_c0)
   0.5 O2 [cytosol] + 2 H+ [cytosol] + Menaquinol 8 [cytosol] -> H2O [cytosol] + 2 H+ [extracellular space] + Menaquinone 8 [cytosol]
   Genes: KALB_RS09710 or KALB_RS00630 or KALB_RS09705 or KALB_RS00635 or KALB_RS39490 or KALB_RS15815

10. glycerol-3-phosphate dehydrogenase (menaquinone-8) (rxn08557_c0), EC 1.1.99.5
   Glycerol-3-phosphate + Menaquinone 8 -> Glycerone-phosphate + Menaquinol 8  (cytosol)
   Genes: KALB_RS13865

11. L-Lactate dehydrogenase (menaquinone) (rxn08793_c0), EC 1.1.2.3
   L-Lactate + Menaquinone 8 -> Pyruvate + Menaquinol 8  (cytosol)
   Genes: KALB_RS30125 and KALB_RS18105 and KALB_RS19755

12. Hydrogenase (menaquinone8: 2 protons) (rxn10119_c0), EC 1.18.99.1
   2 H+ [cytosol] + H2 [cytosol] + Menaquinone 8 [cytosol] -> 2 H+ [extracellular space] + Menaquinol 8 [cytosol]
   Genes: KALB_RS20705

13. Hydrogenase (Demethylmenaquinone-8: 2 protons) (rxn10117_c0), EC 1.18.99.1
   2 H+ [cytosol] + H2 [cytosol] + 2-Demethylmenaquinone 8 [cytosol] -> 2 H+ [extracellular space] + 2-Demethylmenaquinol 8 [cytosol]
   Genes: KALB_RS20705

Genes: KALB_RS20705, KALB_RS26770, KALB_RS26765, KALB_RS26795, KALB_RS00630, KALB_RS26780, KALB_RS15810, KALB_RS32830, KALB_RS15805, KALB_RS39505, KALB_RS32835, KALB_RS39500, KALB_RS39490, KALB_RS39495, KALB_RS04085, KALB_RS22455, KALB_RS31215, KALB_RS31205, KALB_RS31210, KALB_RS36185, KALB_RS30125, KALB_RS18105, KALB_RS19755, KALB_RS13865, KALB_RS05000, KALB_RS08710, KALB_RS04990, KALB_RS08715, KALB_RS09710, KALB_RS09705, KALB_RS00635, KALB_RS15815